Sulfur metabolism in an organism or community that the file does not name
Subsystem of Model Exported from COBRA Toolbox (emilpaulitz/PCM), a genome-scale metabolic model of an organism or community that the file does not name. It holds 10 reactions and 5 genes.

1. sulfite:oxygen oxidoreductase, EC 1.8.3.1
   H2O, water + O2, oxygen + Sulfite + 0.447296 prot_standard -> Hydrogen peroxide + Sulfate  (chloroplast)
   Note: Imported from aragem model, gpr from Uniprot

2. O3-acetyl-L-serine:hydrogen-sulfide 2-amino-2-carboxyethyltransferase;, EC 2.5.1.47
   O-Acetyl-L-serine + Hydrosulfide + 0.0413889 prot_G00445 -> Acetate + Cysteine  (chloroplast)
   Genes: ATws_4_2G42310

3. 3'-phospho-5'-adenylyl sulfate 3'-phosphohydrolase, EC 3.1.3.7
   H2O, water + 3'-Phosphoadenylyl sulfate + 0.447296 prot_standard -> Orthophosphate + 4 H+, proton + Adenosine 5-phosphosulfate  (chloroplast)
   Note: Imported from aragem model, gpr from Uniprot

4. ATP:adenylylsulfate 3'-phosphotransferase, EC 2.7.1.25
   Adenosine 5-triphosphate + 3 H+, proton + Adenosine 5-phosphosulfate + 0.165483 prot_Q43295 -> Adenosine 5-diphosphate + 3'-Phosphoadenylyl sulfate  (chloroplast)
   Genes: At2g14750
   Note: Imported from aragem model, gpr from Uniprot

5. ATP:adenylylsulfate 3'-phosphotransferase, EC 2.7.1.25
   Adenosine 5-triphosphate + 3 H+, proton + Adenosine 5-phosphosulfate + 0.17765 prot_O49196 -> Adenosine 5-diphosphate + 3'-Phosphoadenylyl sulfate  (chloroplast)
   Genes: At4g39940
   Note: Imported from aragem model, gpr from Uniprot

6. ATP:adenylylsulfate 3'-phosphotransferase, EC 2.7.1.25
   Adenosine 5-triphosphate + 3 H+, proton + Adenosine 5-phosphosulfate + 0.18925 prot_Q84JF0 -> Adenosine 5-diphosphate + 3'-Phosphoadenylyl sulfate  (chloroplast)
   Genes: At5g67520
   Note: Imported from aragem model, gpr from Uniprot

7. O4-succinyl-L-homoserine:hydrogen sulfide S-(3-amino-3-carboxypropyl)transferase;, EC 2.5.1.48
   H+, proton + O-Succinyl-L-homoserine + Hydrosulfide + 0.447296 prot_standard -> Succinate + Homocysteine  (chloroplast)
   Note: Imported from aragem model, gpr from Uniprot

8. succinyl-CoA:L-homoserine O-succinyltransferase, EC 2.3.1.46
   H+, proton + Succinyl-CoA + Homoserine + 0.447296 prot_standard -> O-Succinyl-L-homoserine + Coenzyme A  (chloroplast)

9. succinyl-CoA:L-homoserine O-succinyltransferase (reversible), EC 2.3.1.46
   O-Succinyl-L-homoserine + Coenzyme A + 0.447296 prot_standard -> H+, proton + Succinyl-CoA + Homoserine  (chloroplast)

10. adenylylsulfate sulfohydrolase, EC 3.6.2.1
   H2O, water + Adenosine 5-phosphosulfate + 0.0915814 prot_Q8GUN2 -> Adenosine 5-monophosphate + 2 H+, proton + Sulfate  (chloroplast)
   Genes: At3g56490
   Note: Imported from aragem model, gpr from Uniprot